One subsystem of Mada85 (Talon-Jost/SynCom), a genome-scale metabolic model of an organism or community that the file does not name: 33 reactions and 5 genes.

- ATP + CoA + Butyrate -> PPi + H+ + AMP + Butyryl-CoA in the cytosol. Butanoate:CoA ligase (AMP-forming) (EC 6.2.1.2, 6.2.1.3), encoded by gnl_DSMZ_unitig_0_quiver_consensus_1211454_1209952 or gnl_DSMZ_unitig_0_quiver_consensus_3286483_3284906 or gnl_DSMZ_unitig_0_quiver_consensus_3289985_3288405 or gnl_DSMZ_unitig_0_quiver_consensus_516706_518142 or gnl_DSMZ_unitig_0_quiver_consensus_912892_911357.
- ATP + CoA + Palmitate -> PPi + H+ + AMP + Palmitoyl-CoA in the cytosol. Palmitate:CoA ligase (AMP-forming) (EC 6.2.1.2, 6.2.1.3), encoded by gnl_DSMZ_unitig_0_quiver_consensus_1211454_1209952 or gnl_DSMZ_unitig_0_quiver_consensus_3286483_3284906 or gnl_DSMZ_unitig_0_quiver_consensus_3289985_3288405 or gnl_DSMZ_unitig_0_quiver_consensus_516706_518142 or gnl_DSMZ_unitig_0_quiver_consensus_912892_911357.
- ATP + CoA + fa1 -> PPi + AMP + fa1coa in the cytosol. FACOAL140(ISO) (EC 6.2.1.2, 6.2.1.3), encoded by gnl_DSMZ_unitig_0_quiver_consensus_1211454_1209952 or gnl_DSMZ_unitig_0_quiver_consensus_3286483_3284906 or gnl_DSMZ_unitig_0_quiver_consensus_3289985_3288405 or gnl_DSMZ_unitig_0_quiver_consensus_516706_518142 or gnl_DSMZ_unitig_0_quiver_consensus_912892_911357.
- ATP + CoA + fa4 -> PPi + AMP + fa4coa in the cytosol. FACOAL150(anteiso) (EC 6.2.1.2, 6.2.1.3), encoded by gnl_DSMZ_unitig_0_quiver_consensus_1211454_1209952 or gnl_DSMZ_unitig_0_quiver_consensus_3286483_3284906 or gnl_DSMZ_unitig_0_quiver_consensus_3289985_3288405 or gnl_DSMZ_unitig_0_quiver_consensus_516706_518142 or gnl_DSMZ_unitig_0_quiver_consensus_912892_911357.
- ATP + CoA + fa3 -> PPi + AMP + fa3coa in the cytosol. FACOAL150(ISO) (EC 6.2.1.2, 6.2.1.3), encoded by gnl_DSMZ_unitig_0_quiver_consensus_1211454_1209952 or gnl_DSMZ_unitig_0_quiver_consensus_3286483_3284906 or gnl_DSMZ_unitig_0_quiver_consensus_3289985_3288405 or gnl_DSMZ_unitig_0_quiver_consensus_516706_518142 or gnl_DSMZ_unitig_0_quiver_consensus_912892_911357.
- ATP + CoA + fa6 -> PPi + AMP + fa6coa in the cytosol. FACOAL160(ISO) (EC 6.2.1.2, 6.2.1.3), encoded by gnl_DSMZ_unitig_0_quiver_consensus_1211454_1209952 or gnl_DSMZ_unitig_0_quiver_consensus_3286483_3284906 or gnl_DSMZ_unitig_0_quiver_consensus_3289985_3288405 or gnl_DSMZ_unitig_0_quiver_consensus_516706_518142 or gnl_DSMZ_unitig_0_quiver_consensus_912892_911357.
- ATP + CoA + fa12 -> PPi + AMP + fa12coa in the cytosol. FACOAL170(anteiso) (EC 6.2.1.2, 6.2.1.3), encoded by gnl_DSMZ_unitig_0_quiver_consensus_1211454_1209952 or gnl_DSMZ_unitig_0_quiver_consensus_3286483_3284906 or gnl_DSMZ_unitig_0_quiver_consensus_3289985_3288405 or gnl_DSMZ_unitig_0_quiver_consensus_516706_518142 or gnl_DSMZ_unitig_0_quiver_consensus_912892_911357.
- ATP + CoA + fa11 -> PPi + AMP + fa11coa in the cytosol. FACOAL170(ISO) (EC 6.2.1.2, 6.2.1.3), encoded by gnl_DSMZ_unitig_0_quiver_consensus_1211454_1209952 or gnl_DSMZ_unitig_0_quiver_consensus_3286483_3284906 or gnl_DSMZ_unitig_0_quiver_consensus_3289985_3288405 or gnl_DSMZ_unitig_0_quiver_consensus_516706_518142 or gnl_DSMZ_unitig_0_quiver_consensus_912892_911357.
- ATP + CoA + Myristic acid -> PPi + H+ + AMP + Myristoyl-CoA in the cytosol. acyl-coenzyme A ligase (EC 6.2.1.2, 6.2.1.3), encoded by gnl_DSMZ_unitig_0_quiver_consensus_1211454_1209952 or gnl_DSMZ_unitig_0_quiver_consensus_3286483_3284906 or gnl_DSMZ_unitig_0_quiver_consensus_3289985_3288405 or gnl_DSMZ_unitig_0_quiver_consensus_516706_518142 or gnl_DSMZ_unitig_0_quiver_consensus_912892_911357.
- ATP [cytosol] + CoA [cytosol] + H+ [extracellular space] + Decanoate [extracellular space] -> PPi [cytosol] + 2 H+ [cytosol] + AMP [cytosol] + Decanoyl-CoA [cytosol]. fatty-acid-CoA ligase (decanoate transport via vectoral Co-A coupling) (EC 6.2.1.2, 6.2.1.3), encoded by gnl_DSMZ_unitig_0_quiver_consensus_1211454_1209952 or gnl_DSMZ_unitig_0_quiver_consensus_3286483_3284906 or gnl_DSMZ_unitig_0_quiver_consensus_3289985_3288405 or gnl_DSMZ_unitig_0_quiver_consensus_516706_518142 or gnl_DSMZ_unitig_0_quiver_consensus_912892_911357.
- ATP [cytosol] + CoA [cytosol] + H+ [extracellular space] + ddca [extracellular space] -> PPi [cytosol] + 2 H+ [cytosol] + AMP [cytosol] + Lauroyl-CoA [cytosol]. fatty-acid-CoA ligase (dodecanoate transport via vectoral Co-A coupling) (EC 6.2.1.2, 6.2.1.3), encoded by gnl_DSMZ_unitig_0_quiver_consensus_1211454_1209952 or gnl_DSMZ_unitig_0_quiver_consensus_3286483_3284906 or gnl_DSMZ_unitig_0_quiver_consensus_3289985_3288405 or gnl_DSMZ_unitig_0_quiver_consensus_516706_518142 or gnl_DSMZ_unitig_0_quiver_consensus_912892_911357.
- ATP [cytosol] + CoA [cytosol] + H+ [extracellular space] + Myristic acid [extracellular space] -> PPi [cytosol] + 2 H+ [cytosol] + AMP [cytosol] + Myristoyl-CoA [cytosol]. fatty-acid-CoA ligase (tetradecanoate transport via vectoral Co-A coupling) (EC 6.2.1.2, 6.2.1.3), encoded by gnl_DSMZ_unitig_0_quiver_consensus_1211454_1209952 or gnl_DSMZ_unitig_0_quiver_consensus_3286483_3284906 or gnl_DSMZ_unitig_0_quiver_consensus_3289985_3288405 or gnl_DSMZ_unitig_0_quiver_consensus_516706_518142 or gnl_DSMZ_unitig_0_quiver_consensus_912892_911357.
- ATP [cytosol] + CoA [cytosol] + H+ [extracellular space] + tetradecenoate [extracellular space] -> PPi [cytosol] + H+ [cytosol] + AMP [cytosol] + Tetradecenoyl-CoA [cytosol]. fatty-acid-CoA ligase (tetradecenoate transport via vectoral Co-A coupling) (EC 6.2.1.2, 6.2.1.3), encoded by gnl_DSMZ_unitig_0_quiver_consensus_1211454_1209952 or gnl_DSMZ_unitig_0_quiver_consensus_3286483_3284906 or gnl_DSMZ_unitig_0_quiver_consensus_3289985_3288405 or gnl_DSMZ_unitig_0_quiver_consensus_516706_518142 or gnl_DSMZ_unitig_0_quiver_consensus_912892_911357.
- ATP [cytosol] + CoA [cytosol] + H+ [extracellular space] + Palmitate [extracellular space] -> PPi [cytosol] + 2 H+ [cytosol] + AMP [cytosol] + Palmitoyl-CoA [cytosol]. fatty-acid-CoA ligase (hexadecanoate transport via vectoral Co-A coupling) (EC 6.2.1.2, 6.2.1.3), encoded by gnl_DSMZ_unitig_0_quiver_consensus_1211454_1209952 or gnl_DSMZ_unitig_0_quiver_consensus_3286483_3284906 or gnl_DSMZ_unitig_0_quiver_consensus_3289985_3288405 or gnl_DSMZ_unitig_0_quiver_consensus_516706_518142 or gnl_DSMZ_unitig_0_quiver_consensus_912892_911357.
- ATP [cytosol] + CoA [cytosol] + H+ [extracellular space] + hexadecenoate [extracellular space] -> PPi [cytosol] + H+ [cytosol] + AMP [cytosol] + Hexadecenoyl-CoA [cytosol]. fatty-acid-CoA ligase (hexadecenoate transport via vectoral Co-A coupling) (EC 6.2.1.2, 6.2.1.3), encoded by gnl_DSMZ_unitig_0_quiver_consensus_1211454_1209952 or gnl_DSMZ_unitig_0_quiver_consensus_3286483_3284906 or gnl_DSMZ_unitig_0_quiver_consensus_3289985_3288405 or gnl_DSMZ_unitig_0_quiver_consensus_516706_518142 or gnl_DSMZ_unitig_0_quiver_consensus_912892_911357.
- ATP [cytosol] + CoA [cytosol] + H+ [extracellular space] + ocdca [extracellular space] -> PPi [cytosol] + 2 H+ [cytosol] + AMP [cytosol] + strcoa [cytosol]. fatty-acid-CoA ligase (octadecanoate transport via vectoral Co-A coupling) (EC 6.2.1.2, 6.2.1.3), encoded by gnl_DSMZ_unitig_0_quiver_consensus_1211454_1209952 or gnl_DSMZ_unitig_0_quiver_consensus_3286483_3284906 or gnl_DSMZ_unitig_0_quiver_consensus_3289985_3288405 or gnl_DSMZ_unitig_0_quiver_consensus_516706_518142 or gnl_DSMZ_unitig_0_quiver_consensus_912892_911357.
- ATP [cytosol] + CoA [cytosol] + H+ [extracellular space] + octadecenoate [extracellular space] -> PPi [cytosol] + H+ [cytosol] + AMP [cytosol] + Octadecenoyl-CoA [cytosol]. fatty-acid-CoA ligase (octadecenoate transport via vectoral Co-A coupling) (EC 6.2.1.2, 6.2.1.3), encoded by gnl_DSMZ_unitig_0_quiver_consensus_1211454_1209952 or gnl_DSMZ_unitig_0_quiver_consensus_3286483_3284906 or gnl_DSMZ_unitig_0_quiver_consensus_3289985_3288405 or gnl_DSMZ_unitig_0_quiver_consensus_516706_518142 or gnl_DSMZ_unitig_0_quiver_consensus_912892_911357.
- ATP [cytosol] + CoA [cytosol] + H+ [extracellular space] + Hexanoate [extracellular space] -> PPi [cytosol] + 2 H+ [cytosol] + AMP [cytosol] + Hexanoyl-CoA [cytosol]. fatty-acid-CoA ligase (hexanoate transport via vectoral Co-A coupling) (EC 6.2.1.2, 6.2.1.3), encoded by gnl_DSMZ_unitig_0_quiver_consensus_1211454_1209952 or gnl_DSMZ_unitig_0_quiver_consensus_3286483_3284906 or gnl_DSMZ_unitig_0_quiver_consensus_3289985_3288405 or gnl_DSMZ_unitig_0_quiver_consensus_516706_518142 or gnl_DSMZ_unitig_0_quiver_consensus_912892_911357.
- ATP [cytosol] + CoA [cytosol] + H+ [extracellular space] + octanoate [extracellular space] -> PPi [cytosol] + 2 H+ [cytosol] + AMP [cytosol] + Octanoyl-CoA [cytosol]. fatty-acid-CoA ligase (octanoate transport via vectoral Co-A coupling) (EC 6.2.1.2, 6.2.1.3), encoded by gnl_DSMZ_unitig_0_quiver_consensus_1211454_1209952 or gnl_DSMZ_unitig_0_quiver_consensus_3286483_3284906 or gnl_DSMZ_unitig_0_quiver_consensus_3289985_3288405 or gnl_DSMZ_unitig_0_quiver_consensus_516706_518142 or gnl_DSMZ_unitig_0_quiver_consensus_912892_911357.
- ATP + CoA + octanoate -> PPi + H+ + AMP + Octanoyl-CoA in the cytosol. octanoyl-CoA ligase (EC 6.2.1.2, 6.2.1.3), encoded by gnl_DSMZ_unitig_0_quiver_consensus_1211454_1209952 or gnl_DSMZ_unitig_0_quiver_consensus_3286483_3284906 or gnl_DSMZ_unitig_0_quiver_consensus_3289985_3288405 or gnl_DSMZ_unitig_0_quiver_consensus_516706_518142 or gnl_DSMZ_unitig_0_quiver_consensus_912892_911357.
- ATP + CoA + octadecynoate -> PPi + AMP + Octadecynoyl-CoA in the cytosol. fatty-acid--CoA ligase (octadecynoate) (EC 6.2.1.2, 6.2.1.3), encoded by gnl_DSMZ_unitig_0_quiver_consensus_1211454_1209952 or gnl_DSMZ_unitig_0_quiver_consensus_3286483_3284906 or gnl_DSMZ_unitig_0_quiver_consensus_3289985_3288405 or gnl_DSMZ_unitig_0_quiver_consensus_516706_518142 or gnl_DSMZ_unitig_0_quiver_consensus_912892_911357.
- ATP + CoA + ocdca -> PPi + H+ + AMP + strcoa in the cytosol. acyl-coenzyme A ligase (EC 6.2.1.2, 6.2.1.3), encoded by gnl_DSMZ_unitig_0_quiver_consensus_1211454_1209952 or gnl_DSMZ_unitig_0_quiver_consensus_3286483_3284906 or gnl_DSMZ_unitig_0_quiver_consensus_3289985_3288405 or gnl_DSMZ_unitig_0_quiver_consensus_516706_518142 or gnl_DSMZ_unitig_0_quiver_consensus_912892_911357.
- ATP + CoA + ddca -> PPi + H+ + AMP + Lauroyl-CoA in the cytosol. acyl-coenzyme A ligase (EC 6.2.1.2, 6.2.1.3), encoded by gnl_DSMZ_unitig_0_quiver_consensus_1211454_1209952 or gnl_DSMZ_unitig_0_quiver_consensus_3286483_3284906 or gnl_DSMZ_unitig_0_quiver_consensus_3289985_3288405 or gnl_DSMZ_unitig_0_quiver_consensus_516706_518142 or gnl_DSMZ_unitig_0_quiver_consensus_912892_911357.
- ATP + CoA + Decanoate -> PPi + H+ + AMP + Decanoyl-CoA in the cytosol. fatty-acid--CoA ligase (decanoate), peroxisomal (EC 6.2.1.2, 6.2.1.3), encoded by gnl_DSMZ_unitig_0_quiver_consensus_1211454_1209952 or gnl_DSMZ_unitig_0_quiver_consensus_3286483_3284906 or gnl_DSMZ_unitig_0_quiver_consensus_3289985_3288405 or gnl_DSMZ_unitig_0_quiver_consensus_516706_518142 or gnl_DSMZ_unitig_0_quiver_consensus_912892_911357.
- ATP + CoA + Fatty acid (Iso-C16:1) <-> PPi + H+ + AMP + Iso-C16:1 CoA in the cytosol. fatty-acid--CoA ligase (Iso-C16:1) (EC 6.2.1.2, 6.2.1.3), encoded by gnl_DSMZ_unitig_0_quiver_consensus_1211454_1209952 or gnl_DSMZ_unitig_0_quiver_consensus_3286483_3284906 or gnl_DSMZ_unitig_0_quiver_consensus_3289985_3288405 or gnl_DSMZ_unitig_0_quiver_consensus_516706_518142 or gnl_DSMZ_unitig_0_quiver_consensus_912892_911357.
- ATP + CoA + Fatty acid (Anteiso-C17:1) <-> PPi + H+ + AMP + Anteiso-C17:1 CoA in the cytosol. fatty-acid--CoA ligase (anteiso-C17:1) (EC 6.2.1.2, 6.2.1.3), encoded by gnl_DSMZ_unitig_0_quiver_consensus_1211454_1209952 or gnl_DSMZ_unitig_0_quiver_consensus_3286483_3284906 or gnl_DSMZ_unitig_0_quiver_consensus_3289985_3288405 or gnl_DSMZ_unitig_0_quiver_consensus_516706_518142 or gnl_DSMZ_unitig_0_quiver_consensus_912892_911357.
- ATP + CoA + Fatty acid (Iso-C17:1) <-> PPi + H+ + AMP + Iso-C17:1 CoA in the cytosol. fatty-acid--CoA ligase (Iso-C17:1) (EC 6.2.1.2, 6.2.1.3), encoded by gnl_DSMZ_unitig_0_quiver_consensus_1211454_1209952 or gnl_DSMZ_unitig_0_quiver_consensus_3286483_3284906 or gnl_DSMZ_unitig_0_quiver_consensus_3289985_3288405 or gnl_DSMZ_unitig_0_quiver_consensus_516706_518142 or gnl_DSMZ_unitig_0_quiver_consensus_912892_911357.
- ATP + CoA + fa1 -> PPi + AMP + Iso-C14:0 CoA in the cytosol. fatty-acid--CoA ligase (Iso-C14:0) (EC 6.2.1.2, 6.2.1.3), encoded by gnl_DSMZ_unitig_0_quiver_consensus_1211454_1209952 or gnl_DSMZ_unitig_0_quiver_consensus_3286483_3284906 or gnl_DSMZ_unitig_0_quiver_consensus_3289985_3288405 or gnl_DSMZ_unitig_0_quiver_consensus_516706_518142 or gnl_DSMZ_unitig_0_quiver_consensus_912892_911357.
- ATP + CoA + fa4 -> PPi + AMP + Anteiso-C15:0 CoA in the cytosol. fatty-acid--CoA ligase (anteiso-C15:0) (EC 6.2.1.2, 6.2.1.3), encoded by gnl_DSMZ_unitig_0_quiver_consensus_1211454_1209952 or gnl_DSMZ_unitig_0_quiver_consensus_3286483_3284906 or gnl_DSMZ_unitig_0_quiver_consensus_3289985_3288405 or gnl_DSMZ_unitig_0_quiver_consensus_516706_518142 or gnl_DSMZ_unitig_0_quiver_consensus_912892_911357.
- ATP + CoA + fa3 -> PPi + AMP + Iso-C15:0 CoA in the cytosol. fatty-acid--CoA ligase (Iso-C15:0) (EC 6.2.1.2, 6.2.1.3), encoded by gnl_DSMZ_unitig_0_quiver_consensus_1211454_1209952 or gnl_DSMZ_unitig_0_quiver_consensus_3286483_3284906 or gnl_DSMZ_unitig_0_quiver_consensus_3289985_3288405 or gnl_DSMZ_unitig_0_quiver_consensus_516706_518142 or gnl_DSMZ_unitig_0_quiver_consensus_912892_911357.
- ATP + CoA + fa6 -> PPi + AMP + Iso-C16:0 CoA in the cytosol. fatty-acid--CoA ligase (Iso-C16:0) (EC 6.2.1.2, 6.2.1.3), encoded by gnl_DSMZ_unitig_0_quiver_consensus_1211454_1209952 or gnl_DSMZ_unitig_0_quiver_consensus_3286483_3284906 or gnl_DSMZ_unitig_0_quiver_consensus_3289985_3288405 or gnl_DSMZ_unitig_0_quiver_consensus_516706_518142 or gnl_DSMZ_unitig_0_quiver_consensus_912892_911357.
- ATP + CoA + fa11 -> PPi + AMP + Iso-C17:0 CoA in the cytosol. fatty-acid--CoA ligase (Iso-C17:0) (EC 6.2.1.2, 6.2.1.3), encoded by gnl_DSMZ_unitig_0_quiver_consensus_1211454_1209952 or gnl_DSMZ_unitig_0_quiver_consensus_3286483_3284906 or gnl_DSMZ_unitig_0_quiver_consensus_3289985_3288405 or gnl_DSMZ_unitig_0_quiver_consensus_516706_518142 or gnl_DSMZ_unitig_0_quiver_consensus_912892_911357.
- ATP + CoA + Oleate -> PPi + H+ + AMP + cis-octadec-9-enoyl-coa in the cytosol. acyl coa transferase (c18:1(c9)) (EC 6.2.1.2, 6.2.1.3), encoded by gnl_DSMZ_unitig_0_quiver_consensus_1211454_1209952 or gnl_DSMZ_unitig_0_quiver_consensus_3286483_3284906 or gnl_DSMZ_unitig_0_quiver_consensus_3289985_3288405 or gnl_DSMZ_unitig_0_quiver_consensus_516706_518142 or gnl_DSMZ_unitig_0_quiver_consensus_912892_911357.

Genes: gnl_DSMZ_unitig_0_quiver_consensus_1211454_1209952, gnl_DSMZ_unitig_0_quiver_consensus_3286483_3284906, gnl_DSMZ_unitig_0_quiver_consensus_3289985_3288405, gnl_DSMZ_unitig_0_quiver_consensus_516706_518142, gnl_DSMZ_unitig_0_quiver_consensus_912892_911357

Subsystem: long-chain fatty acid activation